. (ModelSEED/MicrobiomeNotebooks): Butanoate metabolism
Organism: an organism or community that the file does not name
3 reactions and 8 genes.
The model file names no subsystems; reactions are grouped by the subsystem or pathway that their identifiers have in BiGG, VMH, KEGG or MetaCyc, so a group may be only a fragment of its pathway.

1. Acetoacetate:CoA ligase (AMP-forming) (rxn00988_c0), EC 6.2.1.16
   ATP + CoA + Acetoacetate -> PPi + AMP + H+ + Acetoacetyl-CoA  (cytosol)
   Genes: MHBJAE_00065 or MHBJAE_02910 or MHBJAE_05045 or MHBJAE_11350 or MHBJAE_11435 or MHBJAE_14040

2. butanoyl-CoA:phosphate butanoyltransferase (rxn00871_c0), EC 2.3.1.19
   Phosphate + Butyryl-CoA -> CoA + Butanoylphosphate  (cytosol)
   Genes: MHBJAE_02300

3. ATP:butanoate 1-phosphotransferase (rxn01236_c0), EC 2.7.2.7
   ADP + Butanoylphosphate -> ATP + Butyrate  (cytosol)
   Genes: MHBJAE_02295

Genes: MHBJAE_00065, MHBJAE_02910, MHBJAE_05045, MHBJAE_11350, MHBJAE_11435, MHBJAE_14040, MHBJAE_02300, MHBJAE_02295